Exchange and demand reactions in an organism or community that the file does not name
Subsystem of Lactobacillus_SEED_model (Devlin-Moyer/macaw), a genome-scale metabolic model of an organism or community that the file does not name. It holds 105 reactions.

Boundary reactions, extracellular_0, both ways: H+; Nitrite; L-methionine R-oxide; Pb; Glycine; L-alanylglycine; ala-L-Thr-L; ala-L-glu-L; Salicin; Cd2+; GLUM; D-Fructose; Glycerol-3-phosphate; H2O; L-Glutamate; Na+; Cu2+; L-Leucine; L-Arabinose; D-Mannitol; Cys-Gly; GLCN; NH3; Fe2+; Maltose; Nicotinamide ribonucleotide; Glycerol; Gly-Met; Phosphate; L-Methionine; Choline sulfate; Zn2+; Choline; ala-L-asp-L; D-Glucose; Sucrose; L-Isoleucine; Dulcose; Gly-Phe; D-Serine; L-Serine; Xylose; Ferrichrome; D-Methionine; N-Acetyl-D-glucosamine; Butyro-betaine; Gly-Cys; Ursin; XAN; Gly-Gln; Allantoin; Riboflavin; Sorbitol; D-Alanine; Galactose; L-Malate; 2-Oxoglutarate; Cytosine; Mg; D-Mannose; Thiamin; L-Lactate; L-Lysine; BET; K+; Gly-Tyr; fe3; Mn2+; Co2+; ARSENOBETAINE; L-Methionine S-oxide; Hg2+; Ala-Leu; gly-asp-L; Nitrate; TRHL; D-Ribose; HYXN; crotonobetaine; gly-pro-L; Gly-Leu; BIOT; O2; gly-glu-L; L-Valine; Ala-Gln; Uracil; L-Glutamine; met-L-ala-L; gly-asn-L; Ala-His; CELB; L-Inositol; CO2; ocdca; Heme; Ca2+; Menaquinone 7; Cl-; Spermidine; Folate; Sulfate.

Boundary reactions, cytosol_0, both ways: 4-5-dihydroxy-2-3-pentanedione; glycogen(n-1); Biomass.